One subsystem of AGORA2 Salmonella enterica subsp enterica serovar Agona str 31 H 09, a genome-scale metabolic model of Salmonella enterica subsp enterica serovar Agona str 31 H 09, version 2.01: 21 reactions and 20 genes.

- S-Adenosyl-L-methionine + zymosterol <=> S-Adenosyl-L-homocysteine + Fecosterol + H+ in the cytosol. S-Adenosyl-L-methionine:zymosterol C-methyltransferase, encoded by SA31_RS08765 or WP_000816247.1.
- S-Adenosyl-L-methionine + Cycloartenol <=> 24-Methylenecycloartanol + S-Adenosyl-L-homocysteine + H+ in the cytosol. S-Adenosyl-L-methionine: Cycloartenol Methyltransferase, encoded by WP_000816247.1 or SA31_RS08765.
- Protein N6,N6-dimethyl-L-lysine + S-Adenosyl-L-methionine <=> Protein N6,N6,N6-trimethyl-L-lysine + S-Adenosyl-L-homocysteine in the cytosol. S-Adenosyl-L-methionine:cytochrome-c-L-lysine N6-methyltransferase, encoded by SA31_RS16030.
- S-Adenosyl-L-methionine + Calmodulin L-lysine <=> S-Adenosyl-L-homocysteine + Calmodulin N6-methyl-L-lysine + H+ in the cytosol. S-Adenosyl-L-methionine:calmodulin-L-lysine N6-methyltransferase, encoded by SA31_RS16030.
- 16-Methoxy-2,3-dihydro-3-hydroxytabersonine + S-Adenosyl-L-methionine <=> S-Adenosyl-L-homocysteine + Deacetoxyvindoline + H+ in the cytosol. S-adenosyl-L-methionine:16-methoxy-2,3-dihydro-3-hydroxytabersonine N-methyltransferase, encoded by WP_000805486.1 or SA31_RS26050.
- S-Adenosyl-L-methionine + Apigenin <=> Acacetin + S-Adenosyl-L-homocysteine + H+ in the cytosol. S-Adenosyl-L-methionine:5,7,4-trihydroxyflavone 4-O-methyltransferase, encoded by SA31_RS12205 or WP_000098879.1.
- Caffeoyl-CoA + Pelargonidin 3,5-di-beta-D-glucoside <=> CoA + H+ + Pelargonidin 3-glucoside 5-caffeoylglucoside in the cytosol. hydroxycinnamoyl-CoA:anthocyanidin 3,5-diglucoside 5-O-glucoside-6-O-hydroxycinnamoyltransferase, encoded by SA31_RS22665.
- Caffeoyl-CoA + Delphinidin 3,5-diglucoside <=> CoA + Delphinidin 3-glucoside 5-caffoyl-glucoside + H+ in the cytosol. hydroxycinnamoyl-CoA:anthocyanidin 3,5-diglucoside 5-O-glucoside-6-O-hydroxycinnamoyltransferase, encoded by SA31_RS22665.
- 4-coumaroyl-CoA(4-) + Pelargonidin 3,5-di-beta-D-glucoside <=> Pelargonidin 3-O-beta-D-glucoside 5-O-(6-coumaroyl-beta-D-glucoside) + CoA in the cytosol. hydroxycinnamoyl-CoA:anthocyanidin 3,5-diglucoside 5-O-glucoside-6-O-hydroxycinnamoyltransferase, encoded by SA31_RS22665.
- 4-coumaroyl-CoA(4-) + Delphinidin 3,5-diglucoside <=> Delphinidin 3-O-beta-D-glucoside 5-O-(6-coumaroyl-beta-D-glucoside) + CoA in the cytosol. hydroxycinnamoyl-CoA:anthocyanidin 3,5-diglucoside 5-O-glucoside-6-O-hydroxycinnamoyltransferase, encoded by SA31_RS22665.
- Caffeoyl-CoA + Cyanin <=> Cyanidin 3-glucoside 5-caffeoylglucoside + CoA + H+ in the cytosol. hydroxycinnamoyl-CoA:anthocyanidin 3,5-diglucoside 5-O-glucoside-6-O-hydroxycinnamoyltransferase, encoded by SA31_RS22665.
- 4-coumaroyl-CoA(4-) + Cyanin <=> Cyanidin 3-O-beta-D-glucoside 5-O-(6-coumaroyl-beta-D-glucoside) + CoA in the cytosol. hydroxycinnamoyl-CoA:anthocyanidin 3,5-diglucoside 5-O-glucoside-6-O-hydroxycinnamoyltransferase, encoded by SA31_RS22665.
- Kievitone hydrate <=> H2O + Kievitone in the cytosol. Kievitone-hydrate hydro-lyase, encoded by SA31_RS17810.
- 4-Methylumbelliferyl acetate + H2O <=> Acetate + H+ + Hymecromone in the cytosol. 4-Methylumbelliferyl-acetate acylhydrolase, encoded by WP_000801780.1 or SA31_RS10570.
- anthranilate + Malonyl-CoA <=> CoA + N-Malonylanthranilate in the cytosol. Malonyl-CoA:anthranilate N-malonyltransferase, encoded by SA31_RS26345 or WP_001186676.1.
- NAD+ + (R)-Mandelate <=> Benzoylformate + H+ + NADH in the cytosol. (R)-mandelate:NAD+ 2-oxidoreductase, encoded by WP_001289141.1 or WP_000799940.1 or SA31_RS14660.
- O2 + Quercetin <=> 2-Protocatechoylphloroglucinolcarboxylate + carbon monoxide in the cytosol. quercetin:oxygen 2,3-oxidoreductase (decyclizing), encoded by WP_000639780.1 or WP_000809966.1.
- H2O + NAD+ + (R)-(+)-Citronellal <=> Citronellate + 2 H+ + NADH in the cytosol. (R)-(+)-Citronellal:NAD+ Oxidoreductase, encoded by SA31_RS14660 or WP_001289141.1 or WP_000799940.1.
- H2O + NAD+ + (S)-3,7-Dimethyloct-6-enal <=> Citronellate + 2 H+ + NADH in the cytosol. (S)-(-)-Citronellal:NAD+ Oxidoreductase, encoded by SA31_RS14660 or WP_001289141.1 or WP_000799940.1.
- Violaxanthin <=> Neoxanthin in the cytosol. violaxanthin-neoxanthin isomerase (epoxide-opening), encoded by SA31_RS24190 or SA31_RS16160.
- 9-cis-Neoxanthin <=> 9-cis-Violaxanthin in the cytosol. violaxanthin-neoxanthin isomerase (epoxide-opening), encoded by SA31_RS24190 or SA31_RS16160.

Genes: SA31_RS08765, WP_000816247.1, SA31_RS16030, SA31_RS22665, SA31_RS17810, WP_000801780.1, SA31_RS10570, SA31_RS26345, WP_001186676.1, WP_000805486.1, SA31_RS26050, WP_001289141.1, WP_000799940.1, SA31_RS14660, WP_000639780.1, WP_000809966.1, SA31_RS12205, WP_000098879.1, SA31_RS24190, SA31_RS16160

Subsystem: Flavonoid, isoflavonoid, and polyphenol metabolism